One subsystem of S2_minglc_871_04-11-2021 (andreas-wagner-uzh/community-assembly-2022), a genome-scale metabolic model of an organism or community that the file does not name: 3 reactions.
The model file names no subsystems; reactions are grouped by the subsystem or pathway that their identifiers have in BiGG, VMH, KEGG or MetaCyc, so a group may be only a fragment of its pathway.

1. N-Acetylneuraminate 9-phosphate phosphohydrolase
   H2O + N-Acetylneuraminate 9-phosphate -> Phosphate + acnam  (cytosol)

2. D-Glucosamine-6-phosphate ketol-isomerase(deaminating)
   H2O + gam6p -> NH3 + D-fructose-6-phosphate  (cytosol)

3. N-Acetyl-D-glucosamine amidohydrolase
   H2O + N-Acetyl-D-glucosamine <-> Acetate + gam  (cytosol)

Subsystem: Amino sugar and nucleotide sugar metabolism